A KEGG organism pathway
Organism: Caldicellulosiruptor acetigenus I77R1B (Prokaryotes > Bacteria > other Bacillota > Caldicellulosiruptor) (part 2 of 4)
Derived from the reference map by orthology, which does not show that the pathway is active here.

Reaction sequence 27 (genes listed for only part of it)
5. N-(5'-Phospho-D-1'-ribulosylformimino)-5-amino-1-(5''-phospho-D-ribosyl)-4-imidazolecarboxamide <=> D-erythro-1-(Imidazol-4-yl)glycerol 3-phosphate. N-(5'-Phospho-D-1'-ribulosylformimino)-5-amino-1-(5''-phospho-D-ribosyl)-4-imidazolecarboxamide + L-Glutamine <=> D-erythro-1-(Imidazol-4-yl)glycerol 3-phosphate + 1-(5'-Phosphoribosyl)-5-amino-4-imidazolecarboxamide + L-Glutamate (R04558, EC 4.3.2.10). Catalysed by imidazole glycerol-phosphate synthase subunit HisF: Calkr_1458; imidazole glycerol-phosphate synthase subunit HisH: Calkr_1460.
6. D-erythro-1-(Imidazol-4-yl)glycerol 3-phosphate <=> 3-(Imidazol-4-yl)-2-oxopropyl phosphate. Reaction R03457. No gene is listed for this step.
7. 3-(Imidazol-4-yl)-2-oxopropyl phosphate <=> L-Histidinol phosphate. L-Histidinol phosphate + 2-Oxoglutarate <=> 3-(Imidazol-4-yl)-2-oxopropyl phosphate + L-Glutamate (R03243, EC 2.6.1.9). Catalysed by histidinol-phosphate aminotransferase: Calkr_1462, Calkr_1866.
8. L-Histidinol phosphate <=> L-Histidinol. L-Histidinol phosphate + H2O <=> L-Histidinol + Orthophosphate (R03013, EC 3.1.3.15). Catalysed by histidinol-phosphatase (PHP family): Calkr_1725.
9. L-Histidinol <=> L-Histidinal. L-Histidinol + NAD+ <=> L-Histidinal + NADH + H+ (R03012, EC 1.1.1.23). Catalysed by histidinol dehydrogenase: Calkr_1463.
10. L-Histidinal <=> L-Histidine. L-Histidinal + H2O + NAD+ <=> L-Histidine + NADH + H+ (R01163, EC 1.1.1.23). Catalysed by histidinol dehydrogenase: Calkr_1463.

Reaction sequence 28 (genes listed for only part of it)
1. L-Aspartate <=> 4-Phospho-L-aspartate. Reaction R00480 (Calkr_0742), as in step 1 of reaction sequence 4.
2. 4-Phospho-L-aspartate <=> L-Aspartate 4-semialdehyde. Reaction R02291 (Calkr_1117), as in step 2 of reaction sequence 4.
3. L-Aspartate 4-semialdehyde <=> (2S,4S)-4-Hydroxy-2,3,4,5-tetrahydrodipicolinate. Reaction R10147 (Calkr_1116), as in step 3 of reaction sequence 4.
4. (2S,4S)-4-Hydroxy-2,3,4,5-tetrahydrodipicolinate <=> 2,3,4,5-Tetrahydrodipicolinate. Reaction R04198 (Calkr_1115), as in step 4 of reaction sequence 4. Alternatively: Reaction R04199 (Calkr_1115), as in step 4 of reaction sequence 4.
5. 2,3,4,5-Tetrahydrodipicolinate <=> N-Succinyl-2-L-amino-6-oxoheptanedioate. Reaction R04365. No gene is listed for this step.
6. N-Succinyl-2-L-amino-6-oxoheptanedioate <=> N-Succinyl-LL-2,6-diaminoheptanedioate. N-Succinyl-LL-2,6-diaminoheptanedioate + 2-Oxoglutarate <=> N-Succinyl-2-L-amino-6-oxoheptanedioate + L-Glutamate (R04475, EC 2.6.1.17). Catalysed by acetylornithine/N-succinyldiaminopimelate aminotransferase: Calkr_0836.
7. N-Succinyl-LL-2,6-diaminoheptanedioate <=> LL-2,6-Diaminoheptanedioate. N-Succinyl-LL-2,6-diaminoheptanedioate + H2O <=> Succinate + LL-2,6-Diaminoheptanedioate (R02734, EC 3.5.1.18). Catalysed by succinyl-diaminopimelate desuccinylase: Calkr_2231.
8. LL-2,6-Diaminoheptanedioate <=> meso-2,6-Diaminoheptanedioate. Reaction R02735 (Calkr_0465), as in step 6 of reaction sequence 4.
9. meso-2,6-Diaminoheptanedioate <=> L-Lysine. Reaction R00451 (Calkr_1922), as in step 7 of reaction sequence 4.

Reaction sequence 29 (genes listed for only part of it)
1. GTP <=> 2,5-Diamino-6-(5-phospho-D-ribosylamino)pyrimidin-4(3H)-one. GTP + 4 H2O <=> Formate + 2,5-Diamino-6-(5-phospho-D-ribosylamino)pyrimidin-4(3H)-one + 2 Orthophosphate (R00425, EC 3.5.4.25). Catalysed by 3,4-dihydroxy 2-butanone 4-phosphate synthase / GTP cyclohydrolase II: Calkr_2033.
2. 2,5-Diamino-6-(5-phospho-D-ribosylamino)pyrimidin-4(3H)-one <=> 5-Amino-6-(5'-phosphoribosylamino)uracil. 2,5-Diamino-6-(5-phospho-D-ribosylamino)pyrimidin-4(3H)-one + H2O <=> 5-Amino-6-(5'-phosphoribosylamino)uracil + Ammonia (R03459, EC 3.5.4.26). Catalysed by diaminohydroxyphosphoribosylaminopyrimidine deaminase / 5-amino-6-(5-phosphoribosylamino)uracil reductase: Calkr_2031.
3. 5-Amino-6-(5'-phosphoribosylamino)uracil <=> 5-Amino-6-(5'-phospho-D-ribitylamino)uracil. 5-Amino-6-(5'-phospho-D-ribitylamino)uracil + NADP+ <=> 5-Amino-6-(5'-phosphoribosylamino)uracil + NADPH + H+ (R03458, EC 1.1.1.193). Catalysed by diaminohydroxyphosphoribosylaminopyrimidine deaminase / 5-amino-6-(5-phosphoribosylamino)uracil reductase: Calkr_2031.
4. 5-Amino-6-(5'-phospho-D-ribitylamino)uracil <=> 5-Amino-6-(1-D-ribitylamino)uracil. Reaction R07280. No gene is listed for this step.
5. New starting compound: D-Ribulose 5-phosphate <=> L-3,4-Dihydroxybutan-2-one 4-phosphate. D-Ribulose 5-phosphate <=> L-3,4-Dihydroxybutan-2-one 4-phosphate + Formate (R07281, EC 4.1.99.12). Catalysed by 3,4-dihydroxy 2-butanone 4-phosphate synthase / GTP cyclohydrolase II: Calkr_2033.
6. 5-Amino-6-(1-D-ribitylamino)uracil + L-3,4-Dihydroxybutan-2-one 4-phosphate <=> 6,7-Dimethyl-8-(D-ribityl)lumazine. 5-Amino-6-(1-D-ribitylamino)uracil + L-3,4-Dihydroxybutan-2-one 4-phosphate <=> 6,7-Dimethyl-8-(D-ribityl)lumazine + 2 H2O + Orthophosphate (R04457, EC 2.5.1.78). Catalysed by 6,7-dimethyl-8-ribityllumazine synthase: Calkr_2034.
7. 6,7-Dimethyl-8-(D-ribityl)lumazine <=> Riboflavin. 2 6,7-Dimethyl-8-(D-ribityl)lumazine <=> Riboflavin + 5-Amino-6-(1-D-ribitylamino)uracil (R00066, EC 2.5.1.9). Catalysed by riboflavin synthase: Calkr_2032.
8. Riboflavin <=> FMN. ATP + Riboflavin <=> ADP + FMN (R00549, EC 2.7.1.26). Catalysed by riboflavin kinase / FMN adenylyltransferase: Calkr_1044.
9. FMN <=> FAD. ATP + FMN <=> Diphosphate + FAD (R00161, EC 2.7.7.2). Catalysed by riboflavin kinase / FMN adenylyltransferase: Calkr_1044.

Reaction sequence 30 (genes listed for only part of it)
1. Oxaloacetate <=> Phosphoenolpyruvate. GTP + Oxaloacetate <=> GDP + Phosphoenolpyruvate + CO2 (R00431, EC 4.1.1.32). Catalysed by phosphoenolpyruvate carboxykinase (GTP): Calkr_0337. Alternatively: ITP + Oxaloacetate <=> IDP + Phosphoenolpyruvate + CO2 (R00726, EC 4.1.1.32). Catalysed by phosphoenolpyruvate carboxykinase (GTP): Calkr_0337.
2. Phosphoenolpyruvate <=> 2-Phospho-D-glycerate. Reaction R00658 (Calkr_1389), as in step 9 of reaction sequence 3.
3. 2-Phospho-D-glycerate <=> 3-Phospho-D-glycerate. Reaction R01518 (Calkr_1390, Calkr_2237), as in step 8 of reaction sequence 3.
4. 3-Phospho-D-glycerate <=> 3-Phospho-D-glyceroyl phosphate. Reaction R01512 (Calkr_1391), as in step 7 of reaction sequence 3.
5. 3-Phospho-D-glyceroyl phosphate <=> D-Glyceraldehyde 3-phosphate. Reaction R01061 (Calkr_1392), as in step 6 of reaction sequence 3.
6. D-Glyceraldehyde 3-phosphate <=> Glycerone phosphate. Reaction R01015 (Calkr_1391), as in step 5 of reaction sequence 3.
7. Glycerone phosphate + D-Glyceraldehyde 3-phosphate <=> D-Fructose 1,6-bisphosphate. Reaction R01068 (Calkr_0575, Calkr_1985), as in step 4 of reaction sequence 3.
8. D-Fructose 1,6-bisphosphate <=> D-Fructose 6-phosphate. Reaction R00762. No gene is listed for this step.

Reaction sequence 31 (genes listed for only part of it)
1. L-Aspartate <=> 4-Phospho-L-aspartate. Reaction R00480 (Calkr_0742), as in step 1 of reaction sequence 4.
2. 4-Phospho-L-aspartate <=> L-Aspartate 4-semialdehyde. Reaction R02291 (Calkr_1117), as in step 2 of reaction sequence 4.
3. L-Aspartate 4-semialdehyde <=> L-Homoserine. Reaction R01773 (Calkr_0744), as in step 3 of reaction sequence 8. Alternatively: Reaction R01775 (Calkr_0744), as in step 3 of reaction sequence 8.
4. L-Homoserine <=> O-Succinyl-L-homoserine. Succinyl-CoA + L-Homoserine <=> CoA + O-Succinyl-L-homoserine (R01777, EC 2.3.1.46). Catalysed by homoserine O-acetyltransferase/O-succinyltransferase: Calkr_1106.
5. O-Succinyl-L-homoserine <=> L-Cystathionine. Reaction R03260. No gene is listed for this step.
6. From the product of step 3: L-Homoserine <=> O-Phospho-L-homoserine. Reaction R01771 (Calkr_0743), as in step 4 of reaction sequence 8.
7. O-Phospho-L-homoserine <=> L-Cystathionine. Reaction R13363. No gene is listed for this step.
8. L-Cystathionine <=> L-Homocysteine. Reaction R01286. No gene is listed for this step.
9. L-Homocysteine <=> L-Methionine. 5-Methyltetrahydrofolate + L-Homocysteine <=> Tetrahydrofolate + L-Methionine (R00946, EC 2.1.1.13). Catalysed by 5-methyltetrahydrofolate--homocysteine methyltransferase: Calkr_1967; methionine synthase / methylenetetrahydrofolate reductase (NADH): Calkr_0285. Alternatively: 5-Methyltetrahydropteroyltri-L-glutamate + L-Homocysteine <=> Tetrahydropteroyltri-L-glutamate + L-Methionine (R04405, EC 2.1.1.14). Catalysed by 5-methyltetrahydropteroyltriglutamate--homocysteine methyltransferase: Calkr_2186.

Reaction sequence 32 (genes listed for only part of it)
1. Sulfur-carrier protein <=> Adenylyl-[sulfur-carrier protein]. Sulfur-carrier protein + ATP <=> Adenylyl-[sulfur-carrier protein] + Diphosphate (R07459, EC 2.7.7.73). Catalysed by sulfur carrier protein ThiS adenylyltransferase: Calkr_0324.
2. Adenylyl-[sulfur-carrier protein] <=> Thiocarboxy-[sulfur-carrier protein]. [Enzyme]-S-sulfanylcysteine + Adenylyl-[sulfur-carrier protein] + Reduced acceptor <=> AMP + Thiocarboxy-[sulfur-carrier protein] + [Enzyme]-cysteine + Acceptor (R07461, EC 2.8.1.4). Catalysed by tRNA uracil 4-sulfurtransferase: Calkr_1576.
3. New starting compound: L-Tyrosine <=> Iminoglycine. L-Tyrosine + S-Adenosyl-L-methionine + Reduced acceptor <=> Iminoglycine + 4-Cresol + 5'-Deoxyadenosine + L-Methionine + Acceptor (R10246, EC 4.1.99.19). Catalysed by 2-iminoacetate synthase: Calkr_0147, Calkr_0323.
4. 1-Deoxy-D-xylulose 5-phosphate + Iminoglycine + Thiocarboxy-[sulfur-carrier protein] <=> 2-[(2R,5Z)-2-Carboxy-4-methylthiazol-5(2H)-ylidene]ethyl phosphate. 1-Deoxy-D-xylulose 5-phosphate + Iminoglycine + Thiocarboxy-[sulfur-carrier protein] <=> 2-[(2R,5Z)-2-Carboxy-4-methylthiazol-5(2H)-ylidene]ethyl phosphate + Sulfur-carrier protein + 2 H2O (R10247, EC 2.8.1.10). Catalysed by thiazole synthase: Calkr_0322.
5. 2-[(2R,5Z)-2-Carboxy-4-methylthiazol-5(2H)-ylidene]ethyl phosphate <=> 2-(2-Carboxy-4-methylthiazol-5-yl)ethyl phosphate. Reaction R09977. No gene is listed for this step.
6. New starting compound: Aminoimidazole ribotide <=> 4-Amino-2-methyl-5-(phosphooxymethyl)pyrimidine. Aminoimidazole ribotide + S-Adenosyl-L-methionine <=> 4-Amino-2-methyl-5-(phosphooxymethyl)pyrimidine + 5'-Deoxyadenosine + L-Methionine + Formate + CO (R03472, EC 4.1.99.17). Catalysed by phosphomethylpyrimidine synthase: Calkr_0326.
7. 4-Amino-2-methyl-5-(phosphooxymethyl)pyrimidine <=> 4-Amino-5-hydroxymethyl-2-methylpyrimidine diphosphate. ATP + 4-Amino-2-methyl-5-(phosphooxymethyl)pyrimidine <=> ADP + 4-Amino-5-hydroxymethyl-2-methylpyrimidine diphosphate (R04509, EC 2.7.4.7). Catalysed by hydroxymethylpyrimidine/phosphomethylpyrimidine kinase: Calkr_0327.
8. 4-Amino-5-hydroxymethyl-2-methylpyrimidine diphosphate + 2-(2-Carboxy-4-methylthiazol-5-yl)ethyl phosphate <=> Thiamin monophosphate. 4-Amino-5-hydroxymethyl-2-methylpyrimidine diphosphate + 2-(2-Carboxy-4-methylthiazol-5-yl)ethyl phosphate <=> Thiamin monophosphate + Diphosphate + CO2 (R10712, EC 2.5.1.3). Catalysed by thiamine-phosphate pyrophosphorylase: Calkr_0325.
9. Thiamin monophosphate <=> Thiamin diphosphate. Reaction R00617. No gene is listed for this step.

Reaction sequence 33 (genes listed for only part of it)
1. Acetyl-CoA + Oxaloacetate <=> Citrate. Reaction R00351 (Calkr_1788, Calkr_1803, Calkr_2241), as in step 1 of reaction sequence 10.
2. Citrate <=> Isocitrate. Reaction R01325 (Calkr_1786), as in step 2 of reaction sequence 10. Then: Reaction R01900 (Calkr_1786), as in step 2 of reaction sequence 10. Alternatively: Reaction R01324 (Calkr_1786), as in step 2 of reaction sequence 10.
3. Isocitrate <=> 2-Oxoglutarate. Reaction R00709 (Calkr_1785), as in step 3 of reaction sequence 10.
4. 2-Oxoglutarate + Enzyme N6-(lipoyl)lysine => [Dihydrolipoyllysine-residue succinyltransferase] S-succinyldihydrolipoyllysine. Reaction R00621 then R03316 or R01700. No gene is listed for this step.
5. [Dihydrolipoyllysine-residue succinyltransferase] S-succinyldihydrolipoyllysine => Succinyl-CoA + Enzyme N6-(dihydrolipoyl)lysine. Reaction R02570. No gene is listed for this step.
6. Enzyme N6-(dihydrolipoyl)lysine <=> Enzyme N6-(lipoyl)lysine. Reaction R07618. No gene is listed for this step.
Alternative to steps 4-5: 2-Oxoglutarate <=> Succinyl-CoA. 2 Reduced ferredoxin + Succinyl-CoA + CO2 + 2 H+ <=> 2 Oxidized ferredoxin + 2-Oxoglutarate + CoA (R01197, EC 1.2.7.11, 1.2.7.3). Catalysed by 2-oxoglutarate/2-oxoacid ferredoxin oxidoreductase subunit alpha: Calkr_1085; 2-oxoglutarate/2-oxoacid ferredoxin oxidoreductase subunit beta: Calkr_1086; 2-oxoglutarate ferredoxin oxidoreductase subunit delta: Calkr_1084; 2-oxoglutarate ferredoxin oxidoreductase subunit gamma: Calkr_1087.
7. Succinyl-CoA <=> Succinate. Reaction R00405 or R00432 or R00727 or R10343. No gene is listed for this step.
8. Succinate <=> Fumarate. Reaction R02164. No gene is listed for this step.
9. Fumarate <=> (S)-Malate. (S)-Malate <=> Fumarate + H2O (R01082, EC 4.2.1.2). Catalysed by fumarate hydratase subunit alpha: Calkr_2613; fumarate hydratase subunit beta: Calkr_1811.
10. (S)-Malate <=> Oxaloacetate. Reaction R00342 or R00361. No gene is listed for this step.

Reaction sequence 34 (genes listed for only part of it)
1. L-Glutamate <=> L-Glutamyl-tRNA(Glu). tRNA(Glu) + L-Glutamate + ATP <=> L-Glutamyl-tRNA(Glu) + Diphosphate + AMP (R05578, EC 6.1.1.17, 6.1.1.24). Catalysed by glutamyl-tRNA synthetase: Calkr_0915, Calkr_0946; nondiscriminating glutamyl-tRNA synthetase: Calkr_2256.
2. L-Glutamyl-tRNA(Glu) <=> (S)-4-Amino-5-oxopentanoate. L-Glutamyl-tRNA(Glu) + NADPH + H+ <=> (S)-4-Amino-5-oxopentanoate + tRNA(Glu) + NADP+ (R04109, EC 1.2.1.70). Catalysed by glutamyl-tRNA reductase: Calkr_1178.
3. (S)-4-Amino-5-oxopentanoate <=> 5-Aminolevulinate. 5-Aminolevulinate <=> (S)-4-Amino-5-oxopentanoate (R02272, EC 5.4.3.8). Catalysed by glutamate-1-semialdehyde 2,1-aminomutase: Calkr_1183.
4. 5-Aminolevulinate <=> Porphobilinogen. 2 5-Aminolevulinate <=> Porphobilinogen + 2 H2O (R00036, EC 4.2.1.24). Catalysed by porphobilinogen synthase: Calkr_1182.
5. Porphobilinogen <=> Hydroxymethylbilane. 4 Porphobilinogen + H2O <=> Hydroxymethylbilane + 4 Ammonia (R00084, EC 2.5.1.61). Catalysed by hydroxymethylbilane synthase: Calkr_1180.
6. Hydroxymethylbilane <=> Uroporphyrinogen III. Hydroxymethylbilane <=> Uroporphyrinogen III + H2O (R03165, EC 4.2.1.75). Catalysed by uroporphyrinogen III methyltransferase / synthase: Calkr_1181.
7. Uroporphyrinogen III <=> Coproporphyrinogen III. Uroporphyrinogen III <=> Coproporphyrinogen III + 4 CO2 (R03197, EC 4.1.1.37). Catalysed by uroporphyrinogen decarboxylase: Calkr_1864.
8. Coproporphyrinogen III <=> Protoporphyrinogen IX. Reaction R03220 or R06895. No gene is listed for this step.
9. Protoporphyrinogen IX <=> Protoporphyrin. Reaction R03222 or R09489 or R12605. No gene is listed for this step.
10. Protoporphyrin <=> Heme. Reaction R00310. No gene is listed for this step.

Reaction sequence 35 (genes listed for only part of it)
1. D-Glyceraldehyde 3-phosphate + Pyruvate <=> 1-Deoxy-D-xylulose 5-phosphate. Pyruvate + D-Glyceraldehyde 3-phosphate <=> 1-Deoxy-D-xylulose 5-phosphate + CO2 (R05636, EC 2.2.1.7). Catalysed by 1-deoxy-D-xylulose-5-phosphate synthase: Calkr_1273.
2. 1-Deoxy-D-xylulose 5-phosphate <=> 2-C-Methyl-D-erythritol 4-phosphate. 2-C-Methyl-D-erythritol 4-phosphate + NADP+ <=> 1-Deoxy-D-xylulose 5-phosphate + NADPH + H+ (R05688, EC 1.1.1.267). Catalysed by 1-deoxy-D-xylulose-5-phosphate reductoisomerase: Calkr_0862.
3. 2-C-Methyl-D-erythritol 4-phosphate <=> 4-(Cytidine 5'-diphospho)-2-C-methyl-D-erythritol. 2-C-Methyl-D-erythritol 4-phosphate + CTP <=> 4-(Cytidine 5'-diphospho)-2-C-methyl-D-erythritol + Diphosphate (R05633, EC 2.7.7.60). Catalysed by 2-C-methyl-D-erythritol 4-phosphate cytidylyltransferase: Calkr_1552.
4. 4-(Cytidine 5'-diphospho)-2-C-methyl-D-erythritol <=> 2-Phospho-4-(cytidine 5'-diphospho)-2-C-methyl-D-erythritol. 4-(Cytidine 5'-diphospho)-2-C-methyl-D-erythritol + ATP <=> 2-Phospho-4-(cytidine 5'-diphospho)-2-C-methyl-D-erythritol + ADP (R05634, EC 2.7.1.148). Catalysed by 4-diphosphocytidyl-2-C-methyl-D-erythritol kinase: Calkr_1568.
5. 2-Phospho-4-(cytidine 5'-diphospho)-2-C-methyl-D-erythritol <=> 2-C-Methyl-D-erythritol 2,4-cyclodiphosphate. 2-Phospho-4-(cytidine 5'-diphospho)-2-C-methyl-D-erythritol <=> 2-C-Methyl-D-erythritol 2,4-cyclodiphosphate + CMP (R05637, EC 4.6.1.12). Catalysed by 2-C-methyl-D-erythritol 2,4-cyclodiphosphate synthase: Calkr_1120.
6. 2-C-Methyl-D-erythritol 2,4-cyclodiphosphate <=> 1-Hydroxy-2-methyl-2-butenyl 4-diphosphate. 2-C-Methyl-D-erythritol 2,4-cyclodiphosphate + 2 Reduced ferredoxin <=> 1-Hydroxy-2-methyl-2-butenyl 4-diphosphate + H2O + 2 Oxidized ferredoxin (R08689, EC 1.17.7.1). Catalysed by (E)-4-hydroxy-3-methylbut-2-enyl-diphosphate synthase: Calkr_0864. Alternatively: 1-Hydroxy-2-methyl-2-butenyl 4-diphosphate + H2O + Oxidized flavodoxin <=> 2-C-Methyl-D-erythritol 2,4-cyclodiphosphate + Reduced flavodoxin (R10859, EC 1.17.7.3). Catalysed by (E)-4-hydroxy-3-methylbut-2-enyl-diphosphate synthase: Calkr_0864.
7. 1-Hydroxy-2-methyl-2-butenyl 4-diphosphate <=> Isopentenyl diphosphate. Reaction R05884. No gene is listed for this step.
8. Isopentenyl diphosphate <=> Dimethylallyl diphosphate. Reaction R01123. No gene is listed for this step.

Reaction sequence 36 (genes listed for only part of it)
1. L-Glutamyl-tRNA(Glu) <=> (S)-4-Amino-5-oxopentanoate. Reaction R04109 (Calkr_1178), as in step 2 of reaction sequence 34.
2. (S)-4-Amino-5-oxopentanoate <=> 5-Aminolevulinate. Reaction R02272 (Calkr_1183), as in step 3 of reaction sequence 34.
3. 5-Aminolevulinate <=> Porphobilinogen. Reaction R00036 (Calkr_1182), as in step 4 of reaction sequence 34.
4. Porphobilinogen <=> Hydroxymethylbilane. Reaction R00084 (Calkr_1180), as in step 5 of reaction sequence 34.
5. Hydroxymethylbilane <=> Uroporphyrinogen III. Reaction R03165 (Calkr_1181), as in step 6 of reaction sequence 34.
6. Uroporphyrinogen III <=> Precorrin 2. 2 S-Adenosyl-L-methionine + Uroporphyrinogen III <=> 2 S-Adenosyl-L-homocysteine + Precorrin 2 (R03194, EC 2.1.1.107). Catalysed by uroporphyrinogen III methyltransferase / synthase: Calkr_1181.
7. Precorrin 2 <=> Sirohydrochlorin. Precorrin 2 + NAD+ <=> Sirohydrochlorin + NADH + H+ (R03947, EC 1.3.1.76). Catalysed by precorrin-2 dehydrogenase: Calkr_1179.
8. Sirohydrochlorin <=> Siroheme. Reaction R02864. No gene is listed for this step.

Reaction sequence 37 (genes listed for only part of it)
1. Phosphoenolpyruvate + D-Erythrose 4-phosphate <=> 2-Dehydro-3-deoxy-D-arabino-heptonate 7-phosphate. Phosphoenolpyruvate + D-Erythrose 4-phosphate + H2O <=> 2-Dehydro-3-deoxy-D-arabino-heptonate 7-phosphate + Orthophosphate (R01826, EC 2.5.1.54). Catalysed by 3-deoxy-7-phosphoheptulonate synthase: Calkr_1867.
2. 2-Dehydro-3-deoxy-D-arabino-heptonate 7-phosphate <=> 3-Dehydroquinate. 2-Dehydro-3-deoxy-D-arabino-heptonate 7-phosphate <=> 3-Dehydroquinate + Orthophosphate (R03083, EC 4.2.3.4). Catalysed by 3-dehydroquinate synthase: Calkr_1338.
3. 3-Dehydroquinate <=> 3-Dehydroshikimate. 3-Dehydroquinate <=> 3-Dehydroshikimate + H2O (R03084, EC 4.2.1.10). Catalysed by 3-dehydroquinate dehydratase II: Calkr_1712.
4. 3-Dehydroshikimate <=> Shikimate. Reaction R02413. No gene is listed for this step.
5. Shikimate <=> Shikimate 3-phosphate. ATP + Shikimate <=> ADP + Shikimate 3-phosphate (R02412, EC 2.7.1.71). Catalysed by shikimate kinase: Calkr_1714.
6. Shikimate 3-phosphate <=> 5-O-(1-Carboxyvinyl)-3-phosphoshikimate. Phosphoenolpyruvate + Shikimate 3-phosphate <=> Orthophosphate + 5-O-(1-Carboxyvinyl)-3-phosphoshikimate (R03460, EC 2.5.1.19). Catalysed by 3-phosphoshikimate 1-carboxyvinyltransferase: Calkr_1869.
7. 5-O-(1-Carboxyvinyl)-3-phosphoshikimate <=> Chorismate. 5-O-(1-Carboxyvinyl)-3-phosphoshikimate <=> Chorismate + Orthophosphate (R01714, EC 4.2.3.5). Catalysed by chorismate synthase: Calkr_1262.

Reaction sequence 38
1. L-Glutamine <=> Carbamoyl phosphate. 2 ATP + L-Glutamine + HCO3- + H2O <=> 2 ADP + Orthophosphate + L-Glutamate + Carbamoyl phosphate (R00575, EC 6.3.5.5). Catalysed by carbamoyl-phosphate synthase large subunit: Calkr_1372, Calkr_1571; carbamoyl-phosphate synthase small subunit: Calkr_1570.
2. Carbamoyl phosphate <=> N-Carbamoyl-L-aspartate. Carbamoyl phosphate + L-Aspartate <=> Orthophosphate + N-Carbamoyl-L-aspartate (R01397, EC 2.1.3.2). Catalysed by aspartate carbamoyltransferase catalytic subunit: Calkr_1369.
3. N-Carbamoyl-L-aspartate <=> (S)-Dihydroorotate. (S)-Dihydroorotate + H2O <=> N-Carbamoyl-L-aspartate (R01993, EC 3.5.2.3). Catalysed by dihydroorotase: Calkr_1370.
4. (S)-Dihydroorotate <=> Orotate. (S)-Dihydroorotate + NAD+ <=> Orotate + H+ + NADH (R01869, EC 1.3.1.14). Catalysed by dihydroorotate dehydrogenase electron transfer subunit: Calkr_1373; dihydroorotate dehydrogenase (NAD+) catalytic subunit: Calkr_1374.
5. Orotate + 5-Phospho-alpha-D-ribose 1-diphosphate <=> Orotidine 5'-phosphate. Orotidine 5'-phosphate + Diphosphate <=> Orotate + 5-Phospho-alpha-D-ribose 1-diphosphate (R01870, EC 2.4.2.10). Catalysed by orotate phosphoribosyltransferase: Calkr_1376.
6. Orotidine 5'-phosphate <=> UMP. Orotidine 5'-phosphate <=> UMP + CO2 (R00965, EC 4.1.1.23). Catalysed by orotidine-5'-phosphate decarboxylase: Calkr_1371.

Reaction sequence 39 (genes listed for only part of it)
1. Malonyl-[acyl-carrier protein] <=> Malonyl-[acp] methyl ester. Reaction R09543. No gene is listed for this step.
2. Malonyl-[acp] methyl ester <=> 3-Ketoglutaryl-[acp] methyl ester. Malonyl-[acp] methyl ester + Malonyl-[acyl-carrier protein] <=> 3-Ketoglutaryl-[acp] methyl ester + CO2 + Acyl-carrier protein (R10115, EC 2.3.1.179). Catalysed by 3-oxoacyl-[acyl-carrier-protein] synthase II: Calkr_1141.
3. 3-Ketoglutaryl-[acp] methyl ester <=> 3-Hydroxyglutaryl-[acp] methyl ester. 3-Ketoglutaryl-[acp] methyl ester + NADPH + H+ <=> 3-Hydroxyglutaryl-[acp] methyl ester + NADP+ (R10116, EC 1.1.1.100). Catalysed by 3-oxoacyl-[acyl-carrier protein] reductase: Calkr_1139.
4. 3-Hydroxyglutaryl-[acp] methyl ester <=> Enoylglutaryl-[acp] methyl ester. 3-Hydroxyglutaryl-[acp] methyl ester <=> Enoylglutaryl-[acp] methyl ester + H2O (R10117, EC 4.2.1.59). Catalysed by 3-hydroxyacyl-[acyl-carrier-protein] dehydratase: Calkr_0518.
5. Enoylglutaryl-[acp] methyl ester <=> Glutaryl-[acp] methyl ester. Reaction R10118. No gene is listed for this step.
6. Glutaryl-[acp] methyl ester <=> 3-Ketopimeloyl-[acp] methyl ester. Glutaryl-[acp] methyl ester + Malonyl-[acyl-carrier protein] <=> 3-Ketopimeloyl-[acp] methyl ester + CO2 + Acyl-carrier protein (R10119, EC 2.3.1.179). Catalysed by 3-oxoacyl-[acyl-carrier-protein] synthase II: Calkr_1141.
7. 3-Ketopimeloyl-[acp] methyl ester <=> 3-Hydroxypimeloyl-[acp] methyl ester. 3-Ketopimeloyl-[acp] methyl ester + NADPH + H+ <=> 3-Hydroxypimeloyl-[acp] methyl ester + NADP+ (R10120, EC 1.1.1.100). Catalysed by 3-oxoacyl-[acyl-carrier protein] reductase: Calkr_1139.
8. 3-Hydroxypimeloyl-[acp] methyl ester <=> Enoylpimeloyl-[acp] methyl ester. 3-Hydroxypimeloyl-[acp] methyl ester <=> Enoylpimeloyl-[acp] methyl ester + H2O (R10121, EC 4.2.1.59). Catalysed by 3-hydroxyacyl-[acyl-carrier-protein] dehydratase: Calkr_0518.
9. Enoylpimeloyl-[acp] methyl ester <=> Pimeloyl-[acyl-carrier protein] methyl ester. Reaction R10122. No gene is listed for this step.
10. Pimeloyl-[acyl-carrier protein] methyl ester <=> Pimeloyl-[acyl-carrier protein]. Reaction R09725. No gene is listed for this step.

Reaction sequence 40 (genes listed for only part of it)
1. L-Glutamate <=> N-Acetyl-L-glutamate. Acetyl-CoA + L-Glutamate <=> CoA + N-Acetyl-L-glutamate (R00259, EC 2.3.1.1). Catalysed by N-acetylglutamate synthase: Calkr_0379.
2. N-Acetyl-L-glutamate <=> N-Acetyl-L-glutamate 5-phosphate. ATP + N-Acetyl-L-glutamate <=> ADP + N-Acetyl-L-glutamate 5-phosphate (R02649, EC 2.7.2.8). Catalysed by acetylglutamate kinase: Calkr_1067.
3. N-Acetyl-L-glutamate 5-phosphate <=> N-Acetyl-L-glutamate 5-semialdehyde. N-Acetyl-L-glutamate 5-semialdehyde + Orthophosphate + NADP+ <=> N-Acetyl-L-glutamate 5-phosphate + NADPH + H+ (R03443, EC 1.2.1.38). Catalysed by N-acetyl-gamma-glutamyl-phosphate reductase: Calkr_1068.
4. N-Acetyl-L-glutamate 5-semialdehyde <=> N-Acetylornithine. N-Acetylornithine + 2-Oxoglutarate <=> N-Acetyl-L-glutamate 5-semialdehyde + L-Glutamate (R02283, EC 2.6.1.11). Catalysed by acetylornithine/N-succinyldiaminopimelate aminotransferase: Calkr_0836.
5. N-Acetylornithine + Carbamoyl phosphate <=> N-Acetyl-L-citrulline. Reaction R07245. No gene is listed for this step.
6. N-Acetyl-L-citrulline <=> L-Citrulline. Reaction R09107. No gene is listed for this step.
7. L-Citrulline + L-Aspartate <=> N-(L-Arginino)succinate. Reaction R01954 (Calkr_1231), as in step 2 of reaction sequence 20.
8. N-(L-Arginino)succinate <=> L-Arginine + Fumarate. Reaction R01086 (Calkr_1230), as in step 3 of reaction sequence 20.

Reaction sequence 41 (genes listed for only part of it)
1. IMP <=> Xanthosine 5'-phosphate. IMP + NAD+ + H2O <=> Xanthosine 5'-phosphate + NADH + H+ (R01130, EC 1.1.1.205). Catalysed by IMP dehydrogenase: Calkr_1651.
2. Xanthosine 5'-phosphate <=> GMP. ATP + Xanthosine 5'-phosphate + Ammonia <=> AMP + Diphosphate + GMP (R01230, EC 6.3.5.2). Catalysed by GMP synthase (glutamine-hydrolysing): Calkr_1417. Alternatively: ATP + Xanthosine 5'-phosphate + L-Glutamine + H2O <=> AMP + Diphosphate + GMP + L-Glutamate (R01231, EC 6.3.5.2). Catalysed by GMP synthase (glutamine-hydrolysing): Calkr_1417.
3. GMP <=> GDP. ATP + GMP <=> ADP + GDP (R00332, EC 2.7.4.8). Catalysed by guanylate kinase: Calkr_1024.
4. GDP <=> GTP. Reaction R00330. No gene is listed for this step.

Reaction sequence 42 (genes listed for only part of it)
1. L-Valine <=> 3-Methyl-2-oxobutanoic acid. Reaction R01214 (Calkr_1518), as in step 5 of reaction sequence 1.
2. 3-Methyl-2-oxobutanoic acid <=> 2-Dehydropantoate. 5,10-Methylenetetrahydrofolate + 3-Methyl-2-oxobutanoic acid + H2O <=> Tetrahydrofolate + 2-Dehydropantoate (R01226, EC 2.1.2.11). Catalysed by 3-methyl-2-oxobutanoate hydroxymethyltransferase: Calkr_0725.
3. 2-Dehydropantoate <=> (R)-Pantoate. Reaction R02472. No gene is listed for this step.
4. New starting compound: L-Aspartate <=> beta-Alanine. L-Aspartate <=> beta-Alanine + CO2 (R00489, EC 4.1.1.11). Catalysed by aspartate 1-decarboxylase: Calkr_0727.
5. (R)-Pantoate + beta-Alanine <=> Pantothenate. ATP + (R)-Pantoate + beta-Alanine <=> AMP + Diphosphate + Pantothenate (R02473, EC 6.3.2.1). Catalysed by pantoate--beta-alanine ligase: Calkr_0726.

Reaction sequence 43
1. Chorismate <=> Prephenate (R01715, EC 5.4.99.5). Catalysed by chorismate mutase: Calkr_1311; chorismate mutase: Calkr_0745.
2. Prephenate <=> Phenylpyruvate. Prephenate <=> Phenylpyruvate + H2O + CO2 (R01373, EC 4.2.1.51). Catalysed by prephenate dehydratase: Calkr_0646.
3. Phenylpyruvate <=> L-Phenylalanine. L-Phenylalanine + 2-Oxoglutarate <=> Phenylpyruvate + L-Glutamate (R00694, EC 2.6.1.1, 2.6.1.9). Catalysed by aspartate aminotransferase: Calkr_1109; histidinol-phosphate aminotransferase: Calkr_1462, Calkr_1866.

Reaction sequence 44
1. Chorismate <=> Prephenate. Reaction R01715 (Calkr_1311, Calkr_0745), as in step 1 of reaction sequence 43.
2. Prephenate <=> 3-(4-Hydroxyphenyl)pyruvate. Prephenate + NAD+ <=> 3-(4-Hydroxyphenyl)pyruvate + CO2 + NADH + H+ (R01728, EC 1.3.1.12). Catalysed by prephenate dehydrogenase: Calkr_1868.
3. 3-(4-Hydroxyphenyl)pyruvate <=> L-Tyrosine. L-Tyrosine + 2-Oxoglutarate <=> 3-(4-Hydroxyphenyl)pyruvate + L-Glutamate (R00734, EC 2.6.1.1, 2.6.1.9). Catalysed by aspartate aminotransferase: Calkr_1109; histidinol-phosphate aminotransferase: Calkr_1462, Calkr_1866.

Reaction sequence 45
1. Dimethylallyl diphosphate + Isopentenyl diphosphate <=> Geranyl diphosphate. Dimethylallyl diphosphate + Isopentenyl diphosphate <=> Diphosphate + Geranyl diphosphate (R01658, EC 2.5.1.1). Catalysed by geranylgeranyl diphosphate synthase, type II: Calkr_0990.
2. Geranyl diphosphate + Isopentenyl diphosphate <=> trans,trans-Farnesyl diphosphate. Geranyl diphosphate + Isopentenyl diphosphate <=> Diphosphate + trans,trans-Farnesyl diphosphate (R02003, EC 2.5.1.10). Catalysed by geranylgeranyl diphosphate synthase, type II: Calkr_0990.
3. trans,trans-Farnesyl diphosphate + Isopentenyl diphosphate <=> Geranylgeranyl diphosphate. trans,trans-Farnesyl diphosphate + Isopentenyl diphosphate <=> Diphosphate + Geranylgeranyl diphosphate (R02061, EC 2.5.1.29). Catalysed by geranylgeranyl diphosphate synthase, type II: Calkr_0990.

Reaction sequence 46 (genes listed for only part of it)
1. L-Methionine <=> S-Adenosyl-L-methionine. Orthophosphate + Diphosphate + S-Adenosyl-L-methionine <=> ATP + L-Methionine + H2O (R00177, EC 2.5.1.6). Catalysed by S-adenosylmethionine synthetase: Calkr_1508.
2. S-Adenosyl-L-methionine <=> S-Adenosyl-L-homocysteine. S-Adenosyl-L-methionine + DNA cytosine <=> S-Adenosyl-L-homocysteine + 5-Methylcytosine in DNA (R04858, EC 2.1.1.37). Catalysed by DNA (cytosine-5)-methyltransferase 1: Calkr_2131, Calkr_2643.
3. S-Adenosyl-L-homocysteine <=> L-Homocysteine. S-Adenosyl-L-homocysteine + H2O <=> Adenosine + L-Homocysteine (R00192, EC 3.13.2.1). Catalysed by adenosylhomocysteinase: Calkr_0651.
4. L-Serine + L-Homocysteine <=> L-Cystathionine. Reaction R01290. No gene is listed for this step.

Reaction sequence 47 (genes listed for only part of it)
1. IMP <=> N6-(1,2-Dicarboxyethyl)-AMP. GTP + IMP + L-Aspartate <=> GDP + Orthophosphate + N6-(1,2-Dicarboxyethyl)-AMP (R01135, EC 6.3.4.4). Catalysed by adenylosuccinate synthase: Calkr_2479.
2. N6-(1,2-Dicarboxyethyl)-AMP <=> AMP. N6-(1,2-Dicarboxyethyl)-AMP <=> Fumarate + AMP (R01083, EC 4.3.2.2). Catalysed by adenylosuccinate lyase: Calkr_1110.
3. AMP <=> ADP. ATP + AMP <=> 2 ADP (R00127, EC 2.7.4.3). Catalysed by adenylate kinase: Calkr_1740.
4. ADP <=> ATP. Reaction R00331. No gene is listed for this step.

Reaction sequence 48 (genes listed for only part of it)
1. UMP <=> UDP. ATP + UMP <=> ADP + UDP (R00158, EC 2.7.4.22). Catalysed by uridylate kinase: Calkr_0858.
2. UDP <=> UTP. Reaction R00156. No gene is listed for this step.
3. UTP <=> CTP. ATP + UTP + Ammonia <=> ADP + Orthophosphate + CTP (R00571, EC 6.3.4.2). Catalysed by CTP synthase: Calkr_2462. Alternatively: ATP + UTP + L-Glutamine + H2O <=> ADP + Orthophosphate + CTP + L-Glutamate (R00573, EC 6.3.4.2). Catalysed by CTP synthase: Calkr_2462.
4. CTP <=> CDP. Reaction R00570. No gene is listed for this step.

Reaction sequence 49 (genes listed for only part of it)
1. Pyruvate <=> (R)-2-Methylmalate. Reaction R07399. No gene is listed for this step.
2. (R)-2-Methylmalate <=> 2-Methylmaleate. (R)-2-Methylmalate <=> 2-Methylmaleate + H2O (R03896, EC 4.2.1.35). Catalysed by 3-isopropylmalate/(R)-2-methylmalate dehydratase large subunit: Calkr_0483; 3-isopropylmalate/(R)-2-methylmalate dehydratase small subunit: Calkr_0484.
3. 2-Methylmaleate <=> D-erythro-3-Methylmalate. 2-Methylmaleate + H2O <=> D-erythro-3-Methylmalate (R03898, EC 4.2.1.35). Catalysed by 3-isopropylmalate/(R)-2-methylmalate dehydratase large subunit: Calkr_0483; 3-isopropylmalate/(R)-2-methylmalate dehydratase small subunit: Calkr_0484.
4. D-erythro-3-Methylmalate <=> 2-Oxobutanoate. 2-Oxobutanoate + CO2 + NADH + H+ <=> D-erythro-3-Methylmalate + NAD+ (R00994, EC 1.1.1.85). Catalysed by 3-isopropylmalate dehydrogenase: Calkr_0485.

Reaction sequence 50 (genes listed for only part of it)
1. Acetyl-CoA <=> Malonyl-CoA. Reaction R00742. No gene is listed for this step.
2. Malonyl-CoA <=> Malonyl-[acyl-carrier protein]. Malonyl-CoA + Acyl-carrier protein <=> CoA + Malonyl-[acyl-carrier protein] (R01626, EC 2.3.1.39). Catalysed by [acyl-carrier-protein] S-malonyltransferase: Calkr_1138.
3. From the substrate of step 1: Acetyl-CoA <=> Acetyl-[acyl-carrier protein]. Reaction R01624. No gene is listed for this step.
4. Acetyl-[acyl-carrier protein] + Malonyl-[acyl-carrier protein] <=> Acetoacetyl-[acp]. Acetyl-[acyl-carrier protein] + Malonyl-[acyl-carrier protein] <=> Acetoacetyl-[acp] + CO2 + Acyl-carrier protein (R04355, EC 2.3.1.179). Catalysed by 3-oxoacyl-[acyl-carrier-protein] synthase II: Calkr_1141.
Alternative to steps 3-4: Acetyl-CoA + Malonyl-[acyl-carrier protein] <=> Acetoacetyl-[acp]. Acetyl-CoA + Malonyl-[acyl-carrier protein] <=> Acetoacetyl-[acp] + CoA + CO2 (R10707, EC 2.3.1.180). Catalysed by 3-oxoacyl-[acyl-carrier-protein] synthase III: Calkr_1137.

Reaction sequence 51 (genes listed for only part of it)
1. UDP <=> dUDP. Reaction R02018. No gene is listed for this step.
2. dUDP <=> dUTP. Reaction R02331. No gene is listed for this step.
3. dUTP <=> dUMP. dUTP + H2O <=> dUMP + Diphosphate (R02100, EC 3.6.1.23). Catalysed by dUTP diphosphatase: Calkr_1403.
4. dUMP <=> dTMP. 5,10-Methylenetetrahydrofolate + dUMP + NADPH + H+ <=> Tetrahydrofolate + dTMP + NADP+ (R06613, EC 2.1.1.148). Catalysed by thymidylate synthase (FAD): Calkr_0521.
5. dTMP <=> dTDP. ATP + dTMP <=> ADP + dTDP (R02094, EC 2.7.4.9). Catalysed by dTMP kinase: Calkr_1809.
6. dTDP <=> dTTP. Reaction R02093. No gene is listed for this step.

Reaction sequence 52 (genes listed for only part of it)
1. 5-(2-Hydroxyethyl)-4-methylthiazole <=> 4-Methyl-5-(2-phosphooxyethyl)thiazole. Reaction R04448. No gene is listed for this step.

The pathway described above: Metabolic pathways - Caldicellulosiruptor acetigenus I77R1B
KEGG pathway cki01100
